Streptomycin biosynthesis in [Clostridium] scindens 2 (metagenomic species pangenome msp_0109)
Subsystem of Gut microbiome atlas model msp_0109, a genome-scale metabolic model of [Clostridium] scindens 2 (metagenomic species pangenome msp_0109). It holds 7 reactions.
The model file names no subsystems; reactions are grouped by the subsystem or pathway that their identifiers have in BiGG, VMH, KEGG or MetaCyc, so a group may be only a fragment of its pathway.

- ATP + D-Glucose → ADP + D-glucose-6-phosphate in the cytosol. ATP:D-glucose 6-phosphotransferase (EC 2.7.1.1, 2.7.1.2), no gene assigned.
- NADH + H+ + 2-Inosose → NAD + L-Inositol in the cytosol. myo-Inositol:NAD+ 2-oxidoreductase (EC 1.1.1.18), no gene assigned.
- H2O + Inositol 3-phosphate → Phosphate + H+ + L-Inositol in the cytosol. 1D-myo-Inositol 3-phosphate phosphahydrolase (EC 3.1.3.25), no gene assigned.
- Glucose-1-phosphate + TTP ⇌ PPi + dTDPglucose in the cytosol. dTTP:alpha-D-glucose-1-phosphate thymidylyltransferase (EC 2.7.7.24, 2.7.7.33), no gene assigned.
- dTDPglucose → H2O + dTDP-4-oxo-6-deoxy-D-glucose in the cytosol. dTDPglucose 4,6-hydro-lyase (EC 4.2.1.46), no gene assigned.
- dTDP-4-oxo-6-deoxy-D-glucose ⇌ dTDP-4-oxo-L-rhamnose in the cytosol. dTDP-4-dehydro-6-deoxy-D-glucose 3,5-epimerase (EC 5.1.3.13), no gene assigned.
- NADPH + H+ + dTDP-4-oxo-L-rhamnose → NADP + dTDP-rhamnose in the cytosol. dTDP-6-deoxy-L-mannose:NADP+ 4-oxidoreductase (EC 1.1.1.133), no gene assigned.